# Butanoate metabolism - Methanosarcina barkeri Wiesmoor
KEGG pathway mbw00650
Organism: Methanosarcina barkeri Wiesmoor (Prokaryotes > Archaea > Methanobacteriota > Methanosarcina)
Derived from the reference map by orthology, which does not show that the pathway is active here.
Class: Metabolism > Carbohydrate metabolism

## GABA (gamma-Aminobutyrate) shunt (module M00027, complete in this genome)
Step 1: L-Glutamate => 4-Aminobutanoate. L-Glutamate <=> 4-Aminobutanoate + CO2 (R00261, EC 4.1.1.15). Catalysed by glutamate decarboxylase: MSBRW_1981.
Step 2: 4-Aminobutanoate <=> Succinate semialdehyde. 4-Aminobutanoate + 2-Oxoglutarate <=> Succinate semialdehyde + L-Glutamate (R01648, EC 2.6.1.19). Catalysed by 4-aminobutyrate aminotransferase: MSBRW_2362.
Step 3: Succinate semialdehyde => Succinate. Succinate semialdehyde + NAD+ + H2O <=> Succinate + NADH + H+ (R00713, EC 1.2.1.16). Catalysed by succinate-semialdehyde dehydrogenase / glutarate-semialdehyde dehydrogenase: MSBRW_2186, MSBRW_3111. Alternatively: Succinate semialdehyde + NADP+ + H2O <=> Succinate + NADPH + H+ (R00714, EC 1.2.1.16, 1.2.1.79). Catalysed by succinate-semialdehyde dehydrogenase / glutarate-semialdehyde dehydrogenase: MSBRW_2186, MSBRW_3111.

## Further reactions
- Acetyl-CoA <=> Acetoacetyl-CoA. 2 Acetyl-CoA <=> CoA + Acetoacetyl-CoA (R00238, EC 2.3.1.9). Catalysed by acetyl-CoA C-acetyltransferase: MSBRW_0454.
- Acetoacetyl-CoA + Acetyl-CoA => (S)-3-Hydroxy-3-methylglutaryl-CoA. (S)-3-Hydroxy-3-methylglutaryl-CoA + CoA <=> Acetyl-CoA + H2O + Acetoacetyl-CoA (R01978, EC 2.3.3.10). Catalysed by hydroxymethylglutaryl-CoA synthase: MSBRW_0453.
- Acetone <=> Propan-2-ol. Acetone + NADPH + H+ <=> Propan-2-ol + NADP+ (R01550, EC 1.1.1.80). Catalysed by isopropanol dehydrogenase (NADP+): MSBRW_2399.
- Pyruvate => (S)-2-Acetolactate. (S)-2-Acetolactate + CO2 <=> 2 Pyruvate (R00226, EC 2.2.1.6). Catalysed by acetolactate synthase I/II/III large subunit: MSBRW_0563, MSBRW_0573, MSBRW_0777, MSBRW_2187; acetolactate synthase I/III small subunit: MSBRW_0776.
- (R)-Acetoin <=> (R,R)-Butane-2,3-diol. (R,R)-Butane-2,3-diol + NAD+ <=> (R)-Acetoin + NADH + H+ (R02946, EC 1.1.1.4). Catalysed by meso-butanediol dehydrogenase / (S,S)-butanediol dehydrogenase / diacetyl reductase: MSBRW_2216.
- Diacetyl => (R)-Acetoin. (R)-Acetoin + NAD+ <=> Diacetyl + NADH + H+ (R02855, EC 1.1.1.303). Catalysed by meso-butanediol dehydrogenase / (S,S)-butanediol dehydrogenase / diacetyl reductase: MSBRW_2216.
- Diacetyl => (S)-Acetoin. Diacetyl + NADH + H+ <=> (S)-Acetoin + NAD+ (R09078, EC 1.1.1.304). Catalysed by meso-butanediol dehydrogenase / (S,S)-butanediol dehydrogenase / diacetyl reductase: MSBRW_2216.
- (S)-Acetoin <=> (S,S)-Butane-2,3-diol. (S,S)-Butane-2,3-diol + NAD+ <=> (S)-Acetoin + NADH + H+ (R03707, EC 1.1.1.76). Catalysed by meso-butanediol dehydrogenase / (S,S)-butanediol dehydrogenase / diacetyl reductase: MSBRW_2216.
- Pyruvate => Acetyl-CoA. 2 Reduced ferredoxin + Acetyl-CoA + CO2 + 2 H+ <=> 2 Oxidized ferredoxin + Pyruvate + CoA (R01196, EC 1.2.7.1, 1.2.7.11). Catalysed by pyruvate ferredoxin oxidoreductase alpha subunit: MSBRW_3719; pyruvate ferredoxin oxidoreductase beta subunit: MSBRW_1556, MSBRW_3720; pyruvate ferredoxin oxidoreductase delta subunit: MSBRW_3718; pyruvate ferredoxin oxidoreductase gamma subunit: MSBRW_3717; 2-oxoglutarate/2-oxoacid ferredoxin oxidoreductase subunit alpha: MSBRW_2534; 2-oxoglutarate/2-oxoacid ferredoxin oxidoreductase subunit beta: MSBRW_2533.
- meso-2,3-Butanediol <=> (R)-Acetoin. meso-2,3-Butanediol + NAD+ <=> (R)-Acetoin + NADH + H+ (R10505, EC 1.1.1.-). Catalysed by meso-butanediol dehydrogenase / (S,S)-butanediol dehydrogenase / diacetyl reductase: MSBRW_2216.

## Compounds on the reference map, across all species
Pyruvate; Acetyl-CoA; L-Glutamate; 2-Oxoglutarate; Succinate; Succinyl-CoA; Fumarate; Methanol; Butanoyl-CoA; Acetoacetate; Acetone; Succinate semialdehyde; Butanoic acid; Acetoacetyl-CoA; 4-Aminobutanoate; (S)-3-Hydroxy-3-methylglutaryl-CoA; (R)-Malate; Diacetyl; (R)-Acetoin; Crotonoyl-CoA; 4-Hydroxybutanoic acid; (R)-3-Hydroxybutanoate; (S)-3-Hydroxybutanoyl-CoA; Maleic acid; Butanal; (S)-Acetoin; Propan-2-ol; Vinylacetyl-CoA; Glutaconyl-1-CoA; Butanoylphosphate; 2-Hydroxyglutarate; (R,R)-Butane-2,3-diol; (S,S)-Butane-2,3-diol; 2-Hydroxyglutaryl-CoA; (R)-3-Hydroxybutanoyl-CoA; (R)-3-((R)-3-Hydroxybutanoyloxy)butanoate; (S)-2-Acetolactate; 1-Butanol; Poly-beta-hydroxybutyrate; 3-Butynoate; 3-Butyn-1-al; 3-Butyn-1-ol; 4-Hydroxybutyryl-CoA; Methyl acetate; meso-2,3-Butanediol; Propane; Butane

## Modules complete in this genome
- GABA (gamma-Aminobutyrate) shunt (M00027)

## Related pathways
- Glycolysis / Gluconeogenesis; Citrate cycle (TCA cycle); Alanine, aspartate and glutamate metabolism; Arginine and proline metabolism; Pyruvate metabolism; Vitamin B6 metabolism
